superpathway of chorismate metabolism in Lactiplantibacillus plantarum
Subsystem of Lactobacillus plantarum strain NL42 (Tjmoutinho/Lactobacillus), a genome-scale metabolic model of Lactiplantibacillus plantarum. It holds 3 reactions and 2 genes.
The model file names no subsystems; reactions are grouped by the subsystem or pathway that their identifiers have in BiGG, VMH, KEGG or MetaCyc, so a group may be only a fragment of its pathway.

1. GTP 7,8-8,9-dihydrolase (rxn00299_c), EC 3.5.4.16
   H2O + GTP => Formate + H+ + 7,8-Dihydroneopterin 3'-triphosphate  (cytosol)
   Genes: 1590_._146_._peg_._2790 or 1590_._146_._peg_._2818

2. 1,4-dihydroxy-2-naphthoate octaprenyltransferase (rxn08333_c), EC 2.5.1.74
   1-4-Dihydroxy-2-naphthoate + Farnesylfarnesylgeraniol => CO2 + PPi + 2-Demethylmenaquinol 8  (cytosol)

3. S-adenosylmethione:2-demthylmenaquinole methyltransferase (menaquinone 8) (rxn08130_c), EC 2.1.1.163
   S-Adenosyl-L-methionine + 2-Demethylmenaquinol 8 => S-Adenosyl-homocysteine + H+ + Menaquinol 8  (cytosol)